Galactose metabolism in an organism or community that the file does not name
Subsystem of SRR9206456.asm1 (Gibbons-Lab/2021_microbiome_course_data), a genome-scale metabolic model of an organism or community that the file does not name. It holds 4 reactions and 3 genes.
The model file names no subsystems; reactions are grouped by the subsystem or pathway that their identifiers have in BiGG, VMH, KEGG or MetaCyc, so a group may be only a fragment of its pathway.

1. CT6PT
   CTP + D-Tagatose 6-phosphate => CDP + H+ + D-Tagatose 1,6-biphosphate  (cytosol)
   Genes: k141_55_106

2. Aldose 1-epimerase (galactose), EC 5.1.3.3
   Beta D-Galactose => D-Galactose  (cytosol)
   Genes: k141_54_22
   Rhea 28675, 28676; MetaNetX MNXR99987

3. Raffinose galactohydrolase, EC 3.2.1.22
   H2O + Raffinose => D-Galactose + Sucrose  (cytosol)
   Genes: k141_69_73
   KEGG R01103, R06070; MetaNetX MNXR103419

4. UT6PT
   D-Tagatose 6-phosphate + UTP => H+ + D-Tagatose 1,6-biphosphate + UDP  (cytosol)
   Genes: k141_55_106

Genes: k141_55_106, k141_54_22, k141_69_73